One subsystem of B_wexlerae (DriesClose/Validation-PaRMMoSaHN), a genome-scale metabolic model of an organism or community that the file does not name: 6 reactions and 2 genes.

- H+ + O2 + strcoa -> H2O2 + (2E)-Octadecenoyl-CoA in the cytosol. acyl-CoA oxidase (octadecanoyl-CoA), peroxisomal (EC 1.3.3.6), encoded by KMAKEL_15255.
- O2 + Palmitoyl-CoA -> H2O2 + (2E)-Hexadecenoyl-CoA in the cytosol. acyl-CoA oxidase (hexadecanoyl-CoA), peroxisomal (EC 1.3.3.6), encoded by KMAKEL_15255.
- O2 + Myristoyl-CoA -> H2O2 + (2E)-Tetradecenoyl-CoA in the cytosol. acyl-CoA oxidase (EC 1.3.3.6), encoded by KMAKEL_15255.
- O2 + Lauroyl-CoA -> H2O2 + (2E)-Dodecenoyl-CoA in the cytosol. acyl-CoA oxidase (dodecanoyl-CoA), peroxisomal (EC 1.3.3.6), encoded by KMAKEL_15255.
- O2 + Decanoyl-CoA -> H2O2 + (2E)-Decenoyl-CoA in the cytosol. acyl-CoA oxidase (decanoyl-CoA), peroxisomal (EC 1.3.3.6), encoded by KMAKEL_15255.
- H+ + NADPH + Succinyl-CoA <-> NADP + CoA + 4-Oxobutanoate in the cytosol. succinate-semialdehyde:NADP+ oxidoreductase (CoA-acylating) (EC 1.2.1.76), encoded by KMAKEL_11665.

Genes: KMAKEL_15255, KMAKEL_11665

Subsystem: crotonyl-CoA/ethylmalonyl-CoA/hydroxybutyryl-CoA cycle (engineered)